One subsystem of Path2Models BMID000000140236, a genome-scale metabolic model of Azospira oryzae (strain ATCC BAA-33 / DSM 13638 / PS): 2 reactions and 5 genes.
The model assigns no subsystems; reactions are grouped by the KEGG pathway of their KEGG reaction, so a group may be only a fragment of its pathway. Arrows are two-way because the pipeline did not curate directions.

1. L-tyrosine:2-oxoglutarate aminotransferase, EC 2.6.1.1, 2.6.1.5, 2.6.1.57, 2.6.1.9
   2-oxoglutarate + L-tyrosine zwitterion <=> 3-(4-hydroxyphenyl)pyruvate + L-glutamate  (intracellular)
   Genes: Dsui_1414 or Dsui_1904 or Dsui_2433

2. Prephenate:NAD+ oxidoreductase(decarboxylating), EC 1.3.1.12, 1.3.1.43, 1.3.1.52
   prephenate + NAD(+) <=> NADH(2-) + CO(2) + 3-(4-hydroxyphenyl)pyruvate  (intracellular)
   Genes: Dsui_1941 or MetaCyc_GHAS_1941_MONOMER

Subsystem: Novobiocin biosynthesis